Porphyrin and chlorophyll metabolism in Loigolactobacillus coryniformis
Subsystem of Lactobacillus coryniformis subsp. coryniformis strain CRL 1001 (Tjmoutinho/Lactobacillus), a genome-scale metabolic model of Loigolactobacillus coryniformis. It holds 24 reactions and 18 genes.
The model file names no subsystems; reactions are grouped by the subsystem or pathway that their identifiers have in BiGG, VMH, KEGG or MetaCyc, so a group may be only a fragment of its pathway.

1. 5-aminolevulinate hydro-lyase (adding 5-aminolevulinate and cyclizing; porphobilinogen-forming) (rxn00029_c), EC 4.2.1.24
   2 5-Aminolevulinate -> 2 H2O + H+ + Porphobilinogen  (cytosol)
   Genes: 115541_._4_._peg_._2401

2. porphobilinogen:(4-[2-carboxyethyl]-3-[carboxymethyl]pyrrol-2-yl)methyltransferase (hydrolysing) (rxn00060_c), EC 2.5.1.61, 4.3.1.8
   H2O + 4 Porphobilinogen -> 4 NH3 + Hydroxymethylbilane  (cytosol)
   Genes: 115541_._4_._peg_._2400

3. Hydroxymethylbilane hydro-lyase(cyclizing) (rxn02264_c), EC 4.2.1.75
   Hydroxymethylbilane <-> H2O + UroporphyrinogenIII  (cytosol)
   Genes: 115541_._4_._peg_._2390

4. L-threonine-O-3-phosphate carboxy-lyase (rxn04385_c), EC 4.1.1.81
   H+ + L-Threonine phosphate -> CO2 + (R)-1-Aminopropan-2-yl phosphate  (cytosol)
   Genes: 115541_._4_._peg_._2378

5. adenosylcobyric acid:(R)-1-aminopropan-2-yl phosphate ligase (rxn04384_c), EC 6.3.1.10
   ATP + (R)-1-Aminopropan-2-yl phosphate + Adenosylcobyric acid <-> ADP + Phosphate + H+ + Adenosyl cobinamide phosphate  (cytosol)
   Genes: 115541_._4_._peg_._2381

6. Adenosyl cobinamide kinase (rxn03536_c), EC 2.7.1.156
   ATP + Adenosyl cobinamide <-> ADP + H+ + Adenosyl cobinamide phosphate  (cytosol)
   Genes: 115541_._4_._peg_._2404

7. Adenosyl cobinamide phosphate guanyltransferase (rxn03537_c), EC 2.7.7.62
   GTP + Adenosyl cobinamide phosphate <-> PPi + H+ + Adenosylcobinamide-GDP  (cytosol)
   Genes: 115541_._4_._peg_._2404

8. Adenosylcobalamin 5'-phosphate synthase (rxn03538_c), EC 2.7.8.26
   alpha-Ribazole + Adenosylcobinamide-GDP <-> H+ + GMP + Calomide  (cytosol)
   Genes: 115541_._4_._peg_._2405

9. rxn04413 (rxn04413_c), EC 2.7.1.156
   GTP + Adenosyl cobinamide <-> GDP + H+ + Adenosyl cobinamide phosphate  (cytosol)
   Genes: 115541_._4_._peg_._2404

10. adenosylcobyric acid synthase (glutamine-hydrolysing) (rxn03540_c), EC 6.3.5.10
   4 H2O + 4 ATP + 4 L-Glutamine + Adenosyl cobyrinate diamide <-> 4 ADP + 4 Phosphate + 4 L-Glutamate + 4 H+ + Adenosylcobyric acid  (cytosol)
   Genes: 115541_._4_._peg_._2397

11. L-Glutamate:tRNA(Glu) ligase (AMP-forming) (rxn06937_c), EC 6.1.1.17, 6.1.1.24
   ATP + L-Glutamate + tRNA-Glu -> PPi + AMP + H+ + L-Glutamyl-tRNA-Glu  (cytosol)
   Genes: 115541_._4_._peg_._924

12. L-glutamate-semialdehyde: NADP+ oxidoreductase(L-glutamyl-tRNA(Glu)-forming) (rxn06591_c), EC 1.2.1.70
   NADPH + H+ + L-Glutamyl-tRNA-Glu <-> NADP + L-Glutamate1-semialdehyde + tRNA-Glu  (cytosol)
   Genes: 115541_._4_._peg_._2399

13. adenosylcobyric acid:(R)-1-aminopropan-2-ol ligase (ADP-forming) (rxn05054_c), EC 6.3.1.10
   ATP + 1-Aminopropan-2-ol + Adenosylcobyric acid <-> ADP + Phosphate + H+ + Adenosyl cobinamide  (cytosol)
   Genes: 115541_._4_._peg_._2381

14. Coproporphyrinogen:oxygen oxidoreductase(decarboxylating) (rxn02303_c), EC 1.3.3.3
   O2 + 2 H+ + CoproporphyrinogenIII <-> 2 H2O + 2 CO2 + ProtoporphyrinogenIX  (cytosol)
   Genes: 115541_._4_._peg_._2266

15. Fe(II):oxygen oxidoreductase (rxn00056_c), EC 1.16.3.1
   O2 + 4 H+ + 4 Fe2+ <-> 2 H2O + 4 fe3  (cytosol)
   Genes: 115541_._4_._peg_._70

16. Nicotinate-nucleotide:dimethylbenzimidazole phospho-D-ribosyltransferase (rxn02897_c), EC 2.4.2.21
   Nicotinate ribonucleotide + Dimethylbenzimidazole <-> H+ + Niacin + alpha-Ribazole 5'-phosphate  (cytosol)
   Genes: 115541_._4_._peg_._3026 or 115541_._4_._peg_._3027 or 115541_._4_._peg_._3028

17. alpha-ribazole 5-phosphate phosphatase (rxn03150_c), EC 3.1.3.73
   H2O + alpha-Ribazole 5'-phosphate -> Phosphate + alpha-Ribazole  (cytosol)

18. protoheme ferro-lyase (protoporphyrin-forming) (rxn00224_c), EC 4.99.1.1
   Protoporphyrin + Fe2+ <-> Heme + 2 H+  (cytosol)
   Genes: 115541_._4_._peg_._301 or 115541_._4_._peg_._302

19. Protoporphyrinogen-IX:oxygen oxidoreductase (rxn02304_c), EC 1.3.3.4
   6 H2O + 2 Protoporphyrin -> 3 O2 + 2 ProtoporphyrinogenIX  (cytosol)

20. ATP:cobinamide Cobeta-adenosyltransferase (rxn05029_c), EC 2.5.1.17
   ATP + H+ + Cobinamide -> Triphosphate + Adenosyl cobinamide  (cytosol)

21. Uroporphyrinogen-III carboxy-lyase (rxn02288_c), EC 4.1.1.37
   4 CO2 + CoproporphyrinogenIII -> 4 H+ + UroporphyrinogenIII  (cytosol)

22. S-Adenosyl-L-methionine:uroporphyrin-III C-methyltransferase (rxn02774_c), EC 1.3.1.76
   NAD + Precorrin 2 -> NADH + 2 H+ + Sirohydrochlorin  (cytosol)

23. sirohydrochlorin cobalt-lyase (rxn04045_c), EC 4.99.1.3
   Co2+ + Sirohydrochlorin <-> 2 H+ + Cobalt-precorrin 2  (cytosol)
   Genes: 115541_._4_._peg_._2391

24. S-Adenosyl-L-methionine:uroporphyrin-III C-methyltransferase (rxn02056_c), EC 4.99.1.4
   Sirohydrochlorin + Fe2+ -> 2 H+ + Siroheme  (cytosol)

Genes: 115541_._4_._peg_._2381, 115541_._4_._peg_._2400, 115541_._4_._peg_._2390, 115541_._4_._peg_._924, 115541_._4_._peg_._2401, 115541_._4_._peg_._2378, 115541_._4_._peg_._2404, 115541_._4_._peg_._2397, 115541_._4_._peg_._2391, 115541_._4_._peg_._2266, 115541_._4_._peg_._2405, 115541_._4_._peg_._70, 115541_._4_._peg_._3026, 115541_._4_._peg_._3027, 115541_._4_._peg_._3028, 115541_._4_._peg_._2399, 115541_._4_._peg_._301, 115541_._4_._peg_._302